model (mjenior/Klebsiella_2021): Oxidative Phosphorylation
Organism: Klebsiella pneumoniae subsp. pneumoniae MGH 78578
5 reactions and 21 genes.
The model file names no subsystems; reactions are grouped by the subsystem or pathway that their identifiers have in BiGG, VMH, KEGG or MetaCyc, so a group may be only a fragment of its pathway.

reaction | equation | compartment | EC | gene rule | PMID
ATP synthase (four protons for one ATP) (periplasm) | ADP C10H12N5O10P2 [cytosol] + 4 H+ [periplasm] + Phosphate [cytosol] => ATP C10H12N5O13P3 [cytosol] + H2O [cytosol] + 3 H+ [cytosol] | several | 3.6.3.14 | (atpF and atpD and atpI and atpA and atpB and atpG and atpE and atpH and atpC) or (atpF and atpD and atpA and atpB and atpG and atpE and atpH and atpC) | -
Cytochrome oxidase bo3 (ubiquinol-8: 4 protons) (periplasm) | 4 H+ [cytosol] + 0.5 O2 [cytosol] + Ubiquinol-8 [cytosol] => H2O [cytosol] + 4 H+ [periplasm] + Ubiquinone-8 [cytosol] | several | - | cyoD and cyoA and cyoC and cyoB | -
Polyphosphate kinase | ADP C10H12N5O10P2 + Diphosphate => ATP C10H12N5O13P3 + Phosphate | cytosol | - | ppk | -
Succinate dehydrogenase (irreversible) | Ubiquinone-8 + Succinate => Fumarate + Ubiquinol-8 | cytosol | - | sdhB and sdhD and sdhC and sdhA | -
Thioredoxin reductase (NADPH) | H+ + NADPH + Oxidized thioredoxin => NADP+ + Reduced thioredoxin | cytosol | 1.8.1.9, 1.6.4.5 | (trxB and trxA) or trxC | -

Genes: atpF, atpD, atpI, atpA, atpB, atpG, atpE, atpH, atpC, cyoD, cyoA, cyoC, cyoB, ppk, sdhB, sdhD, sdhC, sdhA, trxB, trxA, trxC